Pathway: Carbon fixation pathways in prokaryotes - Escherichia coli BL21-Gold(DE3)pLysS AG
KEGG pathway ebd00720
Organism: Escherichia coli BL21-Gold(DE3)pLysS AG (Prokaryotes > Bacteria > Enterobacteria > Escherichia)
Derived from the reference map by orthology, which does not show that the pathway is active here.
Class: Metabolism > Energy metabolism

Carbon fixation is an important pathway for autotrophs living in various environments. Plants and cyanobacteria fix CO2 as organic compounds using solar energy mainly by the reductive pentose phosphate cycle (also called Calvin cycle, Calvin-Benson cycle, or Calvin-Benson-Bassham cycle). There are, at least, five additional carbon fixation pathways known to exist in autotrophic bacteria and archaea, which differ in reducing compounds, energy source, and oxygen sensitivity of enzymes. (i) The reductive citric acid cycle (Arnon-Buchanan cycle) is found in microaerophiles and anaerobes, such as green sulfur bacteria. In one complete turn of this cycle, four molecules of CO2 are fixed by the enzymes that are sensitive to oxygen, resulting in the production of one molecule of oxaloacetate, which is itself an intermediate of the cycle. (ii) The reductive acetyl-CoA pathway (Wood-Ljungdahl pathway) is found in strictly anaerobic bacteria and archaea (Proteobacteria, Planctomycetes, Spirochaetes, and Euryarchaeota), some of which are methane-forming. A bifunctional enzyme, carbon monoxide dehydrogenase/acetyl-CoA synthase, catalyzes the reactions from CO2 to CO and from CO2 to a methyl group, and then to generate acetyl-CoA. (iii) The 3-hydroxypropionate bicycle is found in some green non-sulphur bacteria of the family Chloroflexaceae. In one complete turn of this bicycle, three molecules of bicarbonate are converted into one molecule of pyruvate. In addition, this bicycle provides the secondary benefit of useful intermediates for biosynthesis: acetyl-CoA, glyoxylate, and succinyl-CoA. (iv) The hydroxypropionate-hydroxybutyrate cycle is found in aerobic Crenarchaeota, Acidianus, Metallosphaera, and Sulfolobales. Some of the intermediates and the carboxylation reactions are the same as in the 3-hydroxypropionate bicycle. One complete turn of this cycle generates two molecules of acetyl-CoA, one of which is reutilized in the the cycle and the other is removed for cell material biosynthesis. (v) The dicarboxylate-hydroxybutyrate cycle was named after its intermediates: succinate (a kind of dicarboxylate) and hydroxybutyrate. This cycle has been found only in Ignicoccus hospitals, a strictly anaerobic hyperthermophilic archaea. Recent genome study suggests that this cycle may exist in Desulfurococcales (to which Ignicoccus belongs) and Thermoproteales (a taxon close to the origin of archaea). The first half of the cycle, from acetyl-CoA to succinate-CoA, corresponds to the reductive citric acid cycle and the latter half of the cycle, from succinate-CoA to two molecules of acetyl-CoA, corresponds to the hydroxypropionate-hydroxybutyrate cycle.

## Reactions
* Succinate <=> Fumarate. Quinone + Succinate <=> Hydroquinone + Fumarate (R02164, EC 1.3.5.1). Catalysed by succinate dehydrogenase flavoprotein subunit: ECBD_2937; succinate dehydrogenase iron-sulfur subunit: ECBD_2936; succinate dehydrogenase cytochrome b subunit: ECBD_2939; succinate dehydrogenase membrane anchor subunit: ECBD_2938; succinate dehydrogenase flavoprotein subunit: ECBD_3875; succinate dehydrogenase iron-sulfur subunit: ECBD_3876; succinate dehydrogenase subunit C: ECBD_3877.
* Fumarate <=> (S)-Malate. (S)-Malate <=> Fumarate + H2O (R01082, EC 4.2.1.2). Catalysed by fumarate hydratase D: ECBD_1970; fumarate hydratase, class I: ECBD_2034, ECBD_3909; fumarate hydratase, class II: ECBD_2035; fumarate hydratase E: ECBD_0809.
* Acetyl-CoA => Pyruvate. 2 Reduced ferredoxin + Acetyl-CoA + CO2 + 2 H+ <=> 2 Oxidized ferredoxin + Pyruvate + CoA (R01196, EC 1.2.7.1). Catalysed by pyruvate-ferredoxin/flavodoxin oxidoreductase: ECBD_2246.
* Acetyl-CoA => Pyruvate. Pyruvate + CoA + Oxidized flavodoxin <=> Acetyl-CoA + CO2 + Reduced flavodoxin (R10866, EC 1.2.8.1). Catalysed by pyruvate-ferredoxin/flavodoxin oxidoreductase: ECBD_2246.
* Pyruvate => Phosphoenolpyruvate. ATP + Pyruvate + H2O <=> AMP + Phosphoenolpyruvate + Orthophosphate (R00199, EC 2.7.9.2). Catalysed by pyruvate, water dikinase: ECBD_1944.
* Phosphoenolpyruvate => Oxaloacetate. Orthophosphate + Oxaloacetate <=> H2O + Phosphoenolpyruvate + CO2 (R00345, EC 4.1.1.31). Catalysed by phosphoenolpyruvate carboxylase: ECBD_4068.
* Oxaloacetate => (S)-Malate. (S)-Malate + NAD+ <=> Oxaloacetate + NADH + H+ (R00342, EC 1.1.1.37). Catalysed by malate dehydrogenase: ECBD_0511.

## Other genes on the map
* [EC:4.2.1.2]

## Modules complete in this genome
* Phosphate acetyltransferase-acetate kinase pathway, acetyl-CoA => acetate (M00579)
